One subsystem of iCN718 strain model 470.1375, a genome-scale metabolic model of Acinetobacter baumannii strain 470.1375: 3 reactions and 5 genes.

reaction | equation | compartment | EC | gene rule | PMID
2 aminoethylphosphonate pyruvate transaminase | 2-Aminoethylphosphonate + Pyruvate <-> Phosphonoacetaldehyde + L-Alanine | cytosol | 2.6.1.37 | ABAYE2318 | -
Phosphonoacetaldehyde hydrolase | Phosphonoacetaldehyde + H2O <-> Acetaldehyde + Phosphate | cytosol | 3.11.1.1 | ABAYE2317 | -
CERMT | 2-Aminoethylphosphonate + N-acylsphingosine <-> CMP C9H12N3O8P + Ceramide 1-phosphate(2-) | cytosol | - | ABAYE1103 or ABAYE3258 or ABAYE3750 | -

Genes: ABAYE2318, ABAYE2317, ABAYE1103, ABAYE3258, ABAYE3750

Subsystem: Aminophosphonate metabolism